AGORA2 Bacillus cereus ATCC 14579: Alanine and aspartate metabolism
Organism: Bacillus cereus ATCC 14579
13 reactions and 39 genes.

1. Alanine glyoxylate aminotransferase (irreversible) (AGTi), EC 2.6.1.44
   L-alanine + glyoxylate → Glycine + Pyruvate  (cytosol)
   Genes: NP_832161.1 and unknown gene

2. Alanine dehydrogenase (EC 1.4.1.1) (ALAD_R)
   L-alanine + Water + Nicotinamide adenine dinucleotide ⇌ proton + Nicotinamide adenine dinucleotide - reduced + Ammonium + Pyruvate  (cytosol)
   Genes: NP_830409.1 or BC4623 or BC0592 or NP_834329.1

3. Alanine Racemase (ALAR), EC 5.1.1.1
   L-alanine ⇌ D-alanine  (cytosol)
   Genes: (NP_830132.1 or NP_831831.1 or BC2063 or BC0264) or (NP_832381.1 or NP_831942.1 or NP_834454.1)

4. D-alanine--D-alanine ligase (EC 6.3.2.4) (ALAALA)
   2 D-alanine + ATP → ADP + D-Alanyl-D-alanine + proton + hydrogenphosphate  (cytosol)

5. D-Amino acid dehydrogenase (DAAD), EC 1.4.99.1
   D-alanine + Flavin adenine dinucleotide oxidized + Water → Flavin adenine dinucleotide reduced + Ammonium + Pyruvate  (cytosol)
   Genes: NP_832476.1 or BC2723

6. D-Aspartate Oxidase (DASPO1)
   D-aspartate + Water + O2 → Hydrogen peroxide + Ammonium + Oxaloacetate  (cytosol)
   Genes: NP_830537.1

7. Aspartate Transaminase (ASPTA), EC 2.6.1.1
   2-Oxoglutarate + L-aspartate ⇌ L-glutamate + Oxaloacetate  (cytosol)
   Genes: BC1987 or NP_831324.1 or BC1546 or BC3039 or BC3756 or NP_834579.1 or NP_832644.1

8. N-Acetyl-L-Aspartate Amidohydrolase (NACASPAH), EC 3.5.1.15
   N-acetyl-L-aspartate(2-) + Water → Acetate + L-aspartate  (cytosol)
   Genes: BC2213

9. Argininosuccinate Synthase (ARGSS), EC 6.3.4.5
   L-aspartate + ATP + L-citrulline → AMP + N(omega)-(L-Arginino)succinate + proton + Diphosphate  (cytosol)
   Genes: NP_834336.1 or BC4630

10. Argininosuccinate Lyase (ARGSL), EC 4.3.2.1
   N(omega)-(L-Arginino)succinate ⇌ L-arginine + Fumarate  (cytosol)
   Genes: NP_833283.1 or BC4629 or NP_834335.1 or BC3550

11. asparagine synthetase (ASNS2), EC 6.3.1.1
   L-aspartate + ATP + Ammonium → AMP + L-asparagine + proton + Diphosphate  (cytosol)
   Genes: BC1746

12. L-Asparagine Amidohydrolase / Cyanoamino Acid Metabolism / Nitrogen Metabolism Ec:3.5.1.1 Ec:3.5.1.38 (r0127)
   L-asparagine + Water → L-aspartate + Ammonium  (cytosol)
   Genes: NP_831275.1 or BC1496 or NP_832837.1

13. L-aspartase (ASPT), EC 4.3.1.1
   L-aspartate → Fumarate + Ammonium  (cytosol)
   Genes: NP_832836.2 or BC3093 or BC0611 or BC1740 or NP_830428.1 or NP_831515.1